Stanieria-Cyanosphaera (paromita98/RECONSTRUCTION-OF-GENOME-SCALE-METABOLIC-MODEL): formaldehyde oxidation VII (THF pathway)
Organism: Stanieria cyanosphaera
3 reactions and 3 genes.

- NADP + 5-10-Methylenetetrahydrofolate <-> NADPH + 5-10-Methenyltetrahydrofolate in the cytosol. 5,10-methylenetetrahydrofolate:NADP+ oxidoreductase (EC 1.5.1.5), encoded by NC_019748_1_1893774_1892914. KEGG R01220; MetaNetX MNXR101749.
- H2O + 5-10-Methenyltetrahydrofolate <-> H+ + 10-Formyltetrahydrofolate in the cytosol. 5,10-Methenyltetrahydrofolate 5-hydrolase(decyclizing) (EC 3.5.4.9), encoded by NC_019748_1_1893762_1892908. KEGG R01655; MetaNetX MNXR101748.
- H2O + 10-Formyltetrahydrofolate -> H+ + Formate + Tetrahydrofolate in the cytosol. 10-Formyltetrahydrofolate amidohydrolase (EC 3.5.1.10), encoded by NC_019748_1_795248_796075. KEGG R00944; MetaNetX MNXR99669.